ModelinRefCondition_dgdg161_c (bgoli/cbmpy-dev): Starch and sucrose metabolism
Organism: an organism or community that the file does not name
3 reactions.
The model file names no subsystems; reactions are grouped by the subsystem or pathway that their identifiers have in BiGG, VMH, KEGG or MetaCyc, so a group may be only a fragment of its pathway.

1. glucosylglycerol-phosphate synthase (GGPS), EC 2.4.1.213
   Glycerol 3-phosphate + ADPglucose -> ADP + H+ + 2-(beta-D-Glucosyl)-sn-glycerol 3-phosphate  (cytosol)

2. glucosylglycerol 3-phosphatase (GGPP), EC 3.1.3.69
   H2O + 2-(beta-D-Glucosyl)-sn-glycerol 3-phosphate -> Phosphate + 2-(beta-D-Glucosyl)-sn-glycerol  (cytosol)

3. alpha-glucosidase (MALT), EC 3.2.1.20
   H2O + Maltose -> 2 D-Glucose  (cytosol)